One subsystem of Lactobacillus plantarum strain P73 (Tjmoutinho/Lactobacillus), a genome-scale metabolic model of Lactiplantibacillus plantarum: 3 reactions and 2 genes.
The model file names no subsystems; reactions are grouped by the subsystem or pathway that their identifiers have in BiGG, VMH, KEGG or MetaCyc, so a group may be only a fragment of its pathway.

- L-3-Aminobutyryl-CoA <=> NH3 + H+ + Crotonyl-CoA in the cytosol. L-3-Aminobutyryl-CoA ammonia-lyase (EC 4.3.1.14), encoded by 1590_._334_._peg_._2865.
- 2-Oxo-6-aminocaproate => H2O + H+ + delta1-Piperideine-2-carboxylate in the cytosol. 6-Amino-2-oxohexanoate cyclation, no gene assigned.
- H2O + NADP + Lysopine <=> NADPH + Pyruvate + L-Lysine + H+ in the cytosol. N2-(D-1-carboxylethyl)-L-lysine:NADP+ oxidoreductase (L-lysine-forming) (EC 1.5.1.16), encoded by 1590_._334_._peg_._1916.

Genes: 1590_._334_._peg_._2865, 1590_._334_._peg_._1916

Subsystem: Lysine degradation